Pathway: Nucleotide metabolism - Mycobacterium adipatum
KEGG pathway madi01232
Organism: Mycobacterium adipatum (Prokaryotes > Bacteria > Actinomycetota > Mycobacterium)
Projected from a reference pathway through KEGG orthologs, so not all of it need apply to this organism.
Only part of this genome's gene assignments is listed here.
Class: Pathway map

## Deoxyribonucleotide biosynthesis, ADP/GDP/CDP/UDP => dATP/dGTP/dCTP/dUTP (module M00053, complete in this genome)
(1) ADP => dADP. dADP + Thioredoxin disulfide + H2O <=> Thioredoxin + ADP (R02017, EC 1.17.4.1). Catalysed by ribonucleoside-diphosphate reductase alpha chain: A7U43_20865; ribonucleoside-diphosphate reductase beta chain: A7U43_20805.
(2) dADP <=> dATP. ATP + dADP <=> ADP + dATP (R01137, EC 2.7.4.6). Catalysed by nucleoside-diphosphate kinase: A7U43_12285.
(3) New starting compound: GDP => dGDP. dGDP + Thioredoxin disulfide + H2O <=> GDP + Thioredoxin (R02019, EC 1.17.4.1). Catalysed by ribonucleoside-diphosphate reductase alpha chain: A7U43_20865; ribonucleoside-diphosphate reductase beta chain: A7U43_20805.
(4) dGDP <=> dGTP. ATP + dGDP <=> ADP + dGTP (R01857, EC 2.7.4.6). Catalysed by nucleoside-diphosphate kinase: A7U43_12285.
(5) New starting compound: CDP => dCDP. dCDP + Thioredoxin disulfide + H2O <=> Thioredoxin + CDP (R02024, EC 1.17.4.1). Catalysed by ribonucleoside-diphosphate reductase alpha chain: A7U43_20865; ribonucleoside-diphosphate reductase beta chain: A7U43_20805.
(6) dCDP <=> dCTP. ATP + dCDP <=> ADP + dCTP (R02326, EC 2.7.4.6). Catalysed by nucleoside-diphosphate kinase: A7U43_12285.
(7) New starting compound: UDP <=> dUDP. dUDP + Thioredoxin disulfide + H2O <=> Thioredoxin + UDP (R02018, EC 1.17.4.1). Catalysed by ribonucleoside-diphosphate reductase alpha chain: A7U43_20865; ribonucleoside-diphosphate reductase beta chain: A7U43_20805.
(8) dUDP <=> dUTP. ATP + dUDP <=> ADP + dUTP (R02331, EC 2.7.4.6). Catalysed by nucleoside-diphosphate kinase: A7U43_12285.

## Pyrimidine deoxyribonucleotide biosynthesis, UDP => dTTP (module M00938, complete in this genome)
(1) UDP <=> dUDP. Reaction R02018 (A7U43_20865, A7U43_20805), as in step 7 of module M00053.
(2) dUDP <=> dUTP. Reaction R02331 (A7U43_12285), as in step 8 of module M00053.
(3) dUTP => dUMP. dUTP + H2O <=> dUMP + Diphosphate (R02100, EC 3.6.1.23). Catalysed by dUTP diphosphatase: A7U43_18610.
(4) dUMP => dTMP. dUMP + 5,10-Methylenetetrahydrofolate <=> Dihydrofolate + dTMP (R02101, EC 2.1.1.45). Catalysed by thymidylate synthase: A7U43_18980.
(5) dTMP => dTDP. ATP + dTMP <=> ADP + dTDP (R02094, EC 2.7.4.9). Catalysed by dTMP kinase: A7U43_22985.
(6) dTDP <=> dTTP. ATP + dTDP <=> ADP + dTTP (R02093, EC 2.7.4.6). Catalysed by nucleoside-diphosphate kinase: A7U43_12285.

## Guanine ribonucleotide biosynthesis, IMP => GDP,GTP (module M00050, complete in this genome)
(1) IMP => Xanthosine 5'-phosphate. IMP + NAD+ + H2O <=> Xanthosine 5'-phosphate + NADH + H+ (R01130, EC 1.1.1.205). Catalysed by IMP dehydrogenase: A7U43_08775, A7U43_08780.
(2) Xanthosine 5'-phosphate => GMP. ATP + Xanthosine 5'-phosphate + Ammonia <=> AMP + Diphosphate + GMP (R01230, EC 6.3.5.2). Catalysed by GMP synthase (glutamine-hydrolysing): A7U43_08810. Alternatively: ATP + Xanthosine 5'-phosphate + L-Glutamine + H2O <=> AMP + Diphosphate + GMP + L-Glutamate (R01231, EC 6.3.5.2). Catalysed by GMP synthase (glutamine-hydrolysing): A7U43_08810.
(3) GMP <=> GDP. ATP + GMP <=> ADP + GDP (R00332, EC 2.7.4.8). Catalysed by guanylate kinase: A7U43_17765.
(4) GDP <=> GTP. ATP + GDP <=> ADP + GTP (R00330, EC 2.7.4.6). Catalysed by nucleoside-diphosphate kinase: A7U43_12285.

## Pyrimidine ribonucleotide biosynthesis, UMP => UDP/UTP,CDP/CTP (module M00052, complete in this genome)
(1) UMP <=> UDP. ATP + UMP <=> ADP + UDP (R00158, EC 2.7.4.22). Catalysed by uridylate kinase: A7U43_19760.
(2) UDP <=> UTP. ATP + UDP <=> ADP + UTP (R00156, EC 2.7.4.6). Catalysed by nucleoside-diphosphate kinase: A7U43_12285.
(3) UTP => CTP. ATP + UTP + Ammonia <=> ADP + Orthophosphate + CTP (R00571, EC 6.3.4.2). Catalysed by CTP synthase: A7U43_14585. Alternatively: ATP + UTP + L-Glutamine + H2O <=> ADP + Orthophosphate + CTP + L-Glutamate (R00573, EC 6.3.4.2). Catalysed by CTP synthase: A7U43_14585.
(4) CTP <=> CDP. ATP + CDP <=> ADP + CTP (R00570, EC 2.7.4.6). Catalysed by nucleoside-diphosphate kinase: A7U43_12285.

## Adenine ribonucleotide degradation, AMP => Urate (module M00958, complete in this genome)
(1) AMP => IMP. Reaction R00181.
(2) IMP => Inosine. IMP + H2O <=> Inosine + Orthophosphate (R01126, EC 3.1.3.5). Catalysed by 5'-nucleotidase: A7U43_16095.
(3) From the substrate of step 1: AMP => Adenosine. AMP + H2O <=> Adenosine + Orthophosphate (R00183, EC 3.1.3.5). Catalysed by 5'-nucleotidase: A7U43_16095.
(4) Adenosine => Inosine. Adenosine + H2O <=> Inosine + Ammonia (R01560, EC 3.5.4.4). Catalysed by adenosine deaminase: A7U43_23590; purine-nucleoside/S-methyl-5'-thioadenosine phosphorylase / adenosine deaminase: A7U43_13805.
(5) Inosine <=> Hypoxanthine. Inosine + Orthophosphate <=> Hypoxanthine + alpha-D-Ribose 1-phosphate (R01863, EC 2.4.2.1). Catalysed by purine-nucleoside phosphorylase: A7U43_23530; purine-nucleoside/S-methyl-5'-thioadenosine phosphorylase / adenosine deaminase: A7U43_13805; purine/pyrimidine-nucleoside phosphorylase: A7U43_26020.
(6) Hypoxanthine => Xanthine. Hypoxanthine + NAD+ + H2O <=> Xanthine + NADH + H+ (R01768, EC 1.17.1.4). Catalysed by xanthine dehydrogenase YagR molybdenum-binding subunit: A7U43_20730; xanthine dehydrogenase YagS FAD-binding subunit: A7U43_20720; xanthine dehydrogenase YagT iron-sulfur-binding subunit: A7U43_20725.
(7) Xanthine => Urate. Xanthine + NAD+ + H2O <=> Urate + NADH + H+ (R02103, EC 1.17.1.4). Catalysed by xanthine dehydrogenase YagR molybdenum-binding subunit: A7U43_20730; xanthine dehydrogenase YagS FAD-binding subunit: A7U43_20720; xanthine dehydrogenase YagT iron-sulfur-binding subunit: A7U43_20725.

## Adenine ribonucleotide biosynthesis, IMP => ADP,ATP (module M00049, complete in this genome)
(1) IMP => N6-(1,2-Dicarboxyethyl)-AMP. GTP + IMP + L-Aspartate <=> GDP + Orthophosphate + N6-(1,2-Dicarboxyethyl)-AMP (R01135, EC 6.3.4.4). Catalysed by adenylosuccinate synthase: A7U43_27215.
(2) N6-(1,2-Dicarboxyethyl)-AMP => AMP. N6-(1,2-Dicarboxyethyl)-AMP <=> Fumarate + AMP (R01083, EC 4.3.2.2). Catalysed by adenylosuccinate lyase: A7U43_07440.
(3) AMP <=> ADP. ATP + AMP <=> 2 ADP (R00127, EC 2.7.4.3). Catalysed by adenylate kinase: A7U43_25010.
(4) ADP <=> ATP. ATP + NDP <=> ADP + Nucleoside triphosphate (R00331, EC 2.7.4.6). Catalysed by nucleoside-diphosphate kinase: A7U43_12285.

## Guanine ribonucleotide degradation, GMP => Urate (module M00959, complete in this genome)
(1) GMP => Guanosine. GMP + H2O <=> Guanosine + Orthophosphate (R01227, EC 3.1.3.5). Catalysed by 5'-nucleotidase: A7U43_16095.
(2) Guanosine <=> Guanine. Guanosine + Orthophosphate <=> Guanine + alpha-D-Ribose 1-phosphate (R02147, EC 2.4.2.1). Catalysed by purine-nucleoside phosphorylase: A7U43_23530; purine-nucleoside/S-methyl-5'-thioadenosine phosphorylase / adenosine deaminase: A7U43_13805; purine/pyrimidine-nucleoside phosphorylase: A7U43_26020.
(3) Guanine => Xanthine. Guanine + H2O <=> Xanthine + Ammonia (R01676, EC 3.5.4.3). Catalysed by guanine deaminase: A7U43_06790.
(4) Xanthine => Urate. Reaction R02103 (A7U43_20730, A7U43_20720, A7U43_20725), as in step 7 of module M00958.

## Further reactions
* Adenine <=> AMP. AMP + Diphosphate <=> Adenine + 5-Phospho-alpha-D-ribose 1-diphosphate (R00190, EC 2.4.2.7). Catalysed by adenine phosphoribosyltransferase: A7U43_18120.
* Hypoxanthine => IMP. IMP + Diphosphate <=> Hypoxanthine + 5-Phospho-alpha-D-ribose 1-diphosphate (R01132, EC 2.4.2.8). Catalysed by hypoxanthine phosphoribosyltransferase: A7U43_06295.
* GMP => IMP. IMP + Ammonia + NADP+ <=> GMP + NADPH + H+ (R01134, EC 1.7.1.7). Catalysed by GMP reductase: A7U43_15195.
* dGTP => Deoxyguanosine. dGTP + H2O <=> Deoxyguanosine + Triphosphate (R01856, EC 3.1.5.1). Catalysed by dGTPase: A7U43_12825.
* dGMP => Deoxyguanosine. dGMP + H2O <=> Deoxyguanosine + Orthophosphate (R01968, EC 3.1.3.5). Catalysed by 5'-nucleotidase: A7U43_16095.
* Deoxyguanosine <=> Guanine. Deoxyguanosine + Orthophosphate <=> Guanine + 2-Deoxy-D-ribose 1-phosphate (R01969, EC 2.4.2.1). Catalysed by purine-nucleoside phosphorylase: A7U43_23530.
* Guanine => GMP. GMP + Diphosphate <=> Guanine + 5-Phospho-alpha-D-ribose 1-diphosphate (R01229, EC 2.4.2.8). Catalysed by hypoxanthine phosphoribosyltransferase: A7U43_06295.
* dGMP <=> dGDP. ATP + dGMP <=> ADP + dGDP (R02090, EC 2.7.4.8). Catalysed by guanylate kinase: A7U43_17765.
* Cytosine => Uracil. Cytosine + H2O <=> Uracil + Ammonia (R00974, EC 3.5.4.1). Catalysed by cytosine/creatinine deaminase: A7U43_11910.
* Uracil => UMP. UMP + Diphosphate <=> Uracil + 5-Phospho-alpha-D-ribose 1-diphosphate (R00966, EC 2.4.2.9). Catalysed by uracil phosphoribosyltransferase: A7U43_08805, A7U43_23565; pyrimidine operon attenuation protein / uracil phosphoribosyltransferase: A7U43_17810.
* UMP => Uridine. UMP + H2O <=> Uridine + Orthophosphate (R00963, EC 3.1.3.5). Catalysed by 5'-nucleotidase: A7U43_16095.
* Uridine <=> Uracil. Uridine + Orthophosphate <=> Uracil + alpha-D-Ribose 1-phosphate (R01876, EC 2.4.2.2). Catalysed by purine/pyrimidine-nucleoside phosphorylase: A7U43_26020.
* CMP => Cytidine. CMP + H2O <=> Cytidine + Orthophosphate (R00511, EC 3.1.3.5). Catalysed by 5'-nucleotidase: A7U43_16095.
* CMP <=> CDP. ATP + CMP <=> ADP + CDP (R00512, EC 2.7.4.25). Catalysed by CMP/dCMP kinase: A7U43_14625.
* Cytidine => Uridine. Cytidine + H2O <=> Uridine + Ammonia (R01878, EC 3.5.4.5). Catalysed by cytidine deaminase: A7U43_23600.
* Cytidine <=> Cytosine. Cytidine + Orthophosphate <=> Cytosine + alpha-D-Ribose 1-phosphate (R02296, EC 2.4.2.2). Catalysed by purine/pyrimidine-nucleoside phosphorylase: A7U43_26020.
* dUMP => dUDP. ATP + dUMP <=> ADP + dUDP (R02098, EC 2.7.4.9). Catalysed by dTMP kinase: A7U43_22985.
* dUMP => Deoxyuridine. dUMP + H2O <=> Deoxyuridine + Orthophosphate (R02102, EC 3.1.3.5). Catalysed by 5'-nucleotidase: A7U43_16095.
* dCMP => Deoxycytidine. dCMP + H2O <=> Deoxycytidine + Orthophosphate (R01664, EC 3.1.3.5). Catalysed by 5'-nucleotidase: A7U43_16095.
* dCMP <=> dCDP. ATP + dCMP <=> ADP + dCDP (R01665, EC 2.7.4.25). Catalysed by CMP/dCMP kinase: A7U43_14625.
* Deoxycytidine => Deoxyuridine. Deoxycytidine + H2O <=> Deoxyuridine + Ammonia (R02485, EC 3.5.4.5). Catalysed by cytidine deaminase: A7U43_23600.
* dCTP => dUTP. dCTP + H2O <=> dUTP + Ammonia (R02325, EC 3.5.4.13). Catalysed by dCTP deaminase: A7U43_00055, A7U43_27590.
* dTMP => Thymidine. dTMP + H2O <=> Thymidine + Orthophosphate (R01569, EC 3.1.3.5). Catalysed by 5'-nucleotidase: A7U43_16095.
* Thymidine <=> Thymine. Thymidine + Orthophosphate <=> Thymine + 2-Deoxy-D-ribose 1-phosphate (R01570, EC 2.4.2.2, 2.4.2.4). Catalysed by thymidine phosphorylase: A7U43_23595; purine/pyrimidine-nucleoside phosphorylase: A7U43_26020.
* dTTP => dTMP. dTTP + H2O <=> dTMP + Diphosphate (R11323, EC 3.6.1.9, 3.6.1.-). Catalysed by nucleoside triphosphate diphosphatase: A7U43_24005; nucleoside triphosphate pyrophosphatase: A7U43_23230.
* Inosine => Hypoxanthine. Inosine + H2O <=> Hypoxanthine + D-Ribose (R01770, EC 3.2.2.1). Catalysed by purine nucleosidase: A7U43_08875.
* Adenosine <=> AMP. ATP + Adenosine <=> ADP + AMP (R00185, EC 2.7.1.20). Catalysed by adenosine kinase: A7U43_13575.
* Adenosine => Adenine. Adenosine + H2O <=> Adenine + D-Ribose (R01245, EC 3.2.2.1). Catalysed by purine nucleosidase: A7U43_08875.
* Adenosine <=> Adenine. Adenosine + Orthophosphate <=> Adenine + alpha-D-Ribose 1-phosphate (R01561, EC 2.4.2.1). Catalysed by purine-nucleoside phosphorylase: A7U43_23530; purine-nucleoside/S-methyl-5'-thioadenosine phosphorylase / adenosine deaminase: A7U43_13805; purine/pyrimidine-nucleoside phosphorylase: A7U43_26020.
* Xanthine => Xanthosine 5'-phosphate. Xanthosine 5'-phosphate + Diphosphate <=> Xanthine + 5-Phospho-alpha-D-ribose 1-diphosphate (R02142, EC 2.4.2.8). Catalysed by hypoxanthine phosphoribosyltransferase: A7U43_06295.
* Xanthosine 5'-phosphate => Xanthosine. Xanthosine 5'-phosphate + H2O <=> Xanthosine + Orthophosphate (R02719, EC 3.1.3.5). Catalysed by 5'-nucleotidase: A7U43_16095.
* Xanthosine => Xanthine. Xanthosine + H2O <=> Xanthine + D-Ribose (R02143, EC 3.2.2.1). Catalysed by purine nucleosidase: A7U43_08875.
* Xanthosine <=> Xanthine. Xanthosine + Orthophosphate <=> Xanthine + alpha-D-Ribose 1-phosphate (R02297, EC 2.4.2.1). Catalysed by purine-nucleoside phosphorylase: A7U43_23530; purine/pyrimidine-nucleoside phosphorylase: A7U43_26020.
* ATP => AMP. ATP + H2O <=> AMP + Diphosphate (R00087, EC 3.6.1.9). Catalysed by nucleoside triphosphate diphosphatase: A7U43_24005.
* GTP => GMP. GTP + H2O <=> GMP + Diphosphate (R00426, EC 3.6.1.9). Catalysed by nucleoside triphosphate diphosphatase: A7U43_24005.
* UTP => UMP. UTP + H2O <=> UMP + Diphosphate (R00662, EC 3.6.1.9, 3.6.1.-). Catalysed by nucleoside triphosphate diphosphatase: A7U43_24005; nucleoside triphosphate pyrophosphatase: A7U43_23230.
* CTP => CMP. CTP + H2O <=> CMP + Diphosphate (R00515, EC 3.6.1.9, 3.6.1.-). Catalysed by nucleoside triphosphate diphosphatase: A7U43_24005; nucleoside triphosphate pyrophosphatase: A7U43_23230.
* Guanosine => Guanine. Guanosine + H2O <=> Guanine + D-Ribose (R01677, EC 3.2.2.1). Catalysed by purine nucleosidase: A7U43_08875.
* XTP => Xanthosine 5'-phosphate. XTP + H2O <=> Xanthosine 5'-phosphate + Diphosphate (R02720, EC 3.6.1.66). Catalysed by XTP/dITP diphosphohydrolase: A7U43_10905.
* dIDP <=> dITP. ATP + dIDP <=> ADP + dITP (R03530, EC 2.7.4.6). Catalysed by nucleoside-diphosphate kinase: A7U43_12285.
* dITP => 2'-Deoxyinosine 5'-phosphate. dITP + H2O <=> 2'-Deoxyinosine 5'-phosphate + Diphosphate (R03531, EC 3.6.1.66). Catalysed by XTP/dITP diphosphohydrolase: A7U43_10905.
* 2'-Deoxyinosine 5'-phosphate => Deoxyinosine. 2'-Deoxyinosine 5'-phosphate + H2O <=> Deoxyinosine + Orthophosphate (R12958, EC 3.1.3.5). Catalysed by 5'-nucleotidase: A7U43_16095.
* Deoxyinosine <=> Hypoxanthine. Deoxyinosine + Orthophosphate <=> Hypoxanthine + 2-Deoxy-D-ribose 1-phosphate (R02748, EC 2.4.2.1). Catalysed by purine-nucleoside phosphorylase: A7U43_23530.
* IDP <=> ITP. ATP + IDP <=> ADP + ITP (R00722, EC 2.7.4.6). Catalysed by nucleoside-diphosphate kinase: A7U43_12285.
* dAMP <=> dADP. ATP + dAMP <=> ADP + dADP (R01547, EC 2.7.4.3). Catalysed by adenylate kinase: A7U43_25010.
* dAMP => Deoxyadenosine. dAMP + H2O <=> Deoxyadenosine + Orthophosphate (R02088, EC 3.1.3.5). Catalysed by 5'-nucleotidase: A7U43_16095.
* Deoxyadenosine => Deoxyinosine. Deoxyadenosine + H2O <=> Deoxyinosine + Ammonia (R02556, EC 3.5.4.4). Catalysed by adenosine deaminase: A7U43_23590.
* Deoxyadenosine <=> Adenine. Deoxyadenosine + Orthophosphate <=> Adenine + 2-Deoxy-D-ribose 1-phosphate (R02557, EC 2.4.2.1). Catalysed by purine-nucleoside phosphorylase: A7U43_23530.

## Modules complete in this genome
* Adenine ribonucleotide biosynthesis, IMP => ADP,ATP (M00049)
* Guanine ribonucleotide biosynthesis, IMP => GDP,GTP (M00050)
* Pyrimidine ribonucleotide biosynthesis, UMP => UDP/UTP,CDP/CTP (M00052)
* Deoxyribonucleotide biosynthesis, ADP/GDP/CDP/UDP => dATP/dGTP/dCTP/dUTP (M00053)
* Pyrimidine deoxyribonucleotide biosynthesis, UDP => dTTP (M00938)
* Guanine ribonucleotide degradation, GMP => Urate (M00959)
* Adenine ribonucleotide degradation, AMP => Urate (M00958)
